BiGGr 562_55115: Glycine and Serine Metabolism
Organism: Escherichia coli (genome 562.55115)
19 reactions and 21 genes.
The model file names no subsystems; reactions are grouped by the subsystem or pathway that their identifiers have in BiGG, VMH, KEGG or MetaCyc, so a group may be only a fragment of its pathway.

1. L-threonine dehydrogenase (THRD), EC 1.1.1.103
   NAD(1-) + L-threonine zwitterion => L-2-amino-3-oxobutanoic acid + hydron + NADH(2-)  (cytosol)
   Genes: GDOOONCH_03477 or GDOOONCH_03447

2. glycine C-acetyltransferase (GLYAT), EC 2.3.1.29, 2.3.1.37
   acetyl-CoA(4-) + glycine <=> L-2-amino-3-oxobutanoic acid + coenzyme A(4-)  (cytosol)
   Genes: GDOOONCH_02839

3. (S)-alpha-hydroxyglutarate dehydrogenase (AHGDx), EC 1.1.1.272, 1.1.1.399, 1.1.1.
   NAD(1-) + (S)-2-hydroxyglutarate(2-) <=> 2-oxoglutarate(2-) + hydron + NADH(2-)  (cytosol)
   Genes: GDOOONCH_02743

4. (R)-alpha-hydroxyglutarate dehydrogenase (ARHGDx)
   NAD(1-) + (R)-2-hydroxyglutarate(2-) <=> 2-oxoglutarate(2-) + hydron + NADH(2-)  (cytosol)
   Genes: GDOOONCH_02743

5. L-serine dehydrogenase (LSERDHr), EC 1.1.1.276
   NADP(3-) + L-serine <=> L-3-oxoalanine zwitterion + hydron + NADPH(4-)  (cytosol)
   Genes: GDOOONCH_01495

6. D-serine dehydrogenase (DSERDHr)
   NADP(3-) + D-serine <=> L-3-oxoalanine zwitterion + hydron + NADPH(4-)  (cytosol)
   Genes: GDOOONCH_01495

7. glycerate kinase (GLYCK2), EC 2.7.1.165, 2.7.1.31
   ATP(4-) + D-glycerate => 2-phosphonato-D-glycerate(3-) + ADP(3-) + hydron  (cytosol)
   Genes: GDOOONCH_02973

8. phospho-L-serine phosphatase (periplasmic) (PSP_Lpp), EC 3.1.3.3
   H2O + O-phosphonato-L-serine(2-) => phosphate + L-serine  (periplasm)
   Genes: GDOOONCH_03958 or GDOOONCH_00340

9. sarcosine oxidase (SARCOX), EC 1.5.3.1
   H2O + dioxygen + sarcosine => formaldehyde + glycine + hydrogen peroxide  (cytosol)
   Genes: GDOOONCH_01047

10. glycine hydroxymethyltransferase, reversible (GHMT2r), EC 2.1.2.1
   L-serine + (6S)-5,6,7,8-tetrahydrofolate(2-) <=> glycine + H2O + (6R)-5,10-methylenetetrahydrofolate(2-)  (cytosol)
   Genes: GDOOONCH_02420

11. 4-hydroxy-L-threonine aldolase (4HTHRA)
   4-hydroxy-L-threonine <=> (Z)-1,2-ethenediol + glycine  (cytosol)
   Genes: GDOOONCH_00864

12. N-methyltryptophan oxidase (MTRPOX), EC 1.5.3.2
   3-(1H-indol-3-yl)-2-(methylamino)propanoic acid + H2O + dioxygen => formaldehyde + hydrogen peroxide + L-tryptophan zwitterion  (cytosol)
   Genes: GDOOONCH_01047

13. phosphoglycerate dehydrogenase (PGCD), EC 1.1.1.95
   3-phosphonato-D-glycerate(3-) + NAD(1-) => 3-phosphonatooxypyruvate(3-) + hydron + NADH(2-)  (cytosol)
   Genes: GDOOONCH_02743

14. phosphoserine transaminase (PSERT), EC 2.6.1.52
   3-phosphonatooxypyruvate(3-) + L-glutamate(1-) => 2-oxoglutarate(2-) + O-phosphonato-L-serine(2-)  (cytosol)
   Genes: GDOOONCH_00901

15. phosphoserine phosphatase (L-serine) (PSP_L), EC 3.1.3.3
   H2O + O-phosphonato-L-serine(2-) => phosphate + L-serine  (cytosol)
   Genes: GDOOONCH_04313

16. L-serine deaminase (SERD_L), EC 4.3.1.15, 4.3.1.17, 4.3.1.19
   L-serine => ammonium + pyruvate  (cytosol)
   Genes: GDOOONCH_02964 or GDOOONCH_01766 or GDOOONCH_02631 or GDOOONCH_03586 or GDOOONCH_02969

17. D-serine deaminase (SERD_D), EC 4.3.1.18
   D-serine => ammonium + pyruvate  (cytosol)
   Genes: GDOOONCH_02243

18. S-2-hydroxyglutarate oxidase (SHGO)
   dioxygen + (S)-2-hydroxyglutarate(2-) => 2-oxoglutarate(2-) + hydrogen peroxide  (cytosol)
   Genes: GDOOONCH_02498

19. 4-Hydroxy-L-threonine kinase (4HTHRK), EC 2.7.1
   4-hydroxy-L-threonine + ATP(4-) => ADP(3-) + hydron + 4-(phosphonatooxy)-L-threonine(2-)  (cytosol)
   Genes: GDOOONCH_00002

Genes: GDOOONCH_02964, GDOOONCH_01766, GDOOONCH_02631, GDOOONCH_03586, GDOOONCH_02969, GDOOONCH_03477, GDOOONCH_03447, GDOOONCH_02420, GDOOONCH_02839, GDOOONCH_02973, GDOOONCH_00901, GDOOONCH_04313, GDOOONCH_02743, GDOOONCH_03958, GDOOONCH_00340, GDOOONCH_01047, GDOOONCH_02243, GDOOONCH_01495, GDOOONCH_02498, GDOOONCH_00864, GDOOONCH_00002